Nucleotide interconversion in Ureaplasma urealyticum 4318
Subsystem of AGORA2 Ureaplasma urealyticum 4318, a genome-scale metabolic model of Ureaplasma urealyticum 4318, version 2.01. It holds 35 reactions and 20 genes.

- ATP + Deoxycytidine <-> ADP + dCMP + H+ in the cytosol. deoxycytidine kinase (EC 2.7.1.74), no gene assigned.
- ATP + dCMP <-> ADP + dCDP in the cytosol. Cytidylate Kinase (dCMP) (EC 2.7.4.13, 2.7.4.14, 2.7.4.25), encoded by WP_004025605.1 or US7_RS0102895.
- AMP + dCTP <-> ADP + dCDP in the cytosol. adenylate kinase (dCTP), encoded by 1161917.3.198_17.peg.
- AMP + ATP <-> 2 ADP in the cytosol. Adenylate Kinase (EC 2.7.4.3), encoded by 1161917.3.198_17.peg.
- AMP + dTTP <-> ADP + dTDP in the cytosol. adenylate kinase (dTTP), encoded by 1161917.3.198_17.peg.
- AMP + dUTP <-> ADP + dUDP in the cytosol. adenylate kinase (dUTP), encoded by 1161917.3.198_17.peg.
- ATP + dUMP <-> ADP + dUDP in the cytosol. ATP:dUMP Phosphotransferase (EC 3.2.1.18), encoded by (US7_RS0101215 or WP_004026384.1) or WP_004026755.1.
- AMP + triphosphate(5-) <-> ADP + Diphosphate in the cytosol. adenylate kinase (Inorganic triphosphate) (EC 2.7.4.3), encoded by WP_004025873.1 or US7_RS0101020.
- AMP + GTP <-> ADP + GDP in the cytosol. Adentylate Kinase (GTP) (EC 2.7.4.10, 2.7.4.4), encoded by 1161917.3.198_17.peg.
- AMP + dATP <-> ADP + dADP in the cytosol. adenylate kinase (dATP), encoded by 1161917.3.198_17.peg.
- dATP + GMP <-> dADP + GDP in the cytosol. guanylate kinase (GMPdATP) (EC 2.7.4.8), encoded by US7_RS0101215 or WP_004026384.1.
- ATP + dAMP(2-) <-> ADP + dADP in the cytosol. ATP:AMP Phosphotransferase Ec:2.7.4.11, encoded by WP_004025873.1 or US7_RS0101020.
- AMP + dGTP <-> ADP + dGDP in the cytosol. adenylate kinase (dGTP), encoded by 1161917.3.198_17.peg.
- ATP + dGMP <-> ADP + dGDP in the cytosol. Deoxyguanylate Kinase (dGMP:ATP) (EC 2.7.4.12, 2.7.4.13, 2.7.4.8), encoded by (WP_004026384.1 or US7_RS0101215) or (WP_004026384.1 or US7_RS0101215).
- H2O + adenosine 3,5-bismonophosphate(4-) -> AMP + phosphate in the cytosol. 3, 5-Bisphosphate Nucleotidase (EC 3.1.3.7, 3.1.3.97), no gene assigned.
- ATP + Ammonium + UTP -> ADP + CTP + 2 H+ + phosphate in the cytosol. CTP Synthase (NH3) (EC 6.3.4.2), encoded by US7_RS0100840 or WP_004025711.1.
- AMP + CTP <-> ADP + CDP in the cytosol. adenylate kinase (CTP), encoded by 1161917.3.198_17.peg.
- ATP + CMP <-> ADP + CDP in the cytosol. Cytidylate Kinase (CMP) (EC 2.7.4.14, 2.7.4.25), encoded by WP_004025605.1 or US7_RS0102895.
- ATP + Cytidine -> ADP + CMP + H+ in the cytosol. ATPcytidine 5-Phosphotransferase (EC 2.7.1.213, 2.7.1.48), encoded by US7_RS0102945 or WP_004026048.1.
- Cytidine + GTP -> CMP + GDP + H+ in the cytosol. cytidine kinase (GTP) (EC 2.7.1.213, 2.7.1.48), encoded by WP_004026048.1 or US7_RS0102945.
- Cytidine + ITP(3-) -> CMP + H+ + IDP(3-) in the cytosol. ITPcytidine 5-phosphotransferase (EC 2.7.4.14), encoded by US7_RS0102895 or WP_004025605.1.
- Cytidine + UTP -> CMP + H+ + UDP in the cytosol. UTPcytidine 5-phosphotransferase (EC 2.7.1.48), encoded by US7_RS0102945 or WP_004026048.1.
- ATP + 2-deoxyadenosine -> ADP + dAMP(2-) + H+ in the cytosol. Deoxyadenosine Kinase (EC 2.7.1.145, 2.7.1.74, 2.7.1.76), encoded by US7_RS0100295 and US7_RS0100295.
- ATP + Deoxyuridine -> ADP + dUMP + H+ in the cytosol. Deoxyuridine Kinase (ATP:Deoxyuridine) (EC 2.7.1.145, 2.7.1.21), encoded by WP_004025969.1 or US7_RS0102560.
- Deoxyuridine + phosphate <-> 2-Deoxy-D-ribose 1-phosphate + uracil in the cytosol. Deoxyuridine Phosphorylase (EC 2.4.2.1, 2.4.2.2, 2.4.2.3, 2.4.2.4), encoded by US7_RS0100855 or US7_RS0100615 or WP_004026174.1.
- ATP + GMP <-> ADP + GDP in the cytosol. Guanylate Kinase (GMP:ATP) (EC 2.7.4.8), encoded by (US7_RS0101215 or WP_004026384.1) or (US7_RS0101215 or WP_004026384.1).
- H2O + Inosine -> Hypoxanthine + D-ribose in the cytosol. Inosine hydrolase (EC 3.2.2.8), encoded by WP_004025792.1.
- ATP + Nucleoside phosphate <-> ADP + Nucleoside diphosphate in the cytosol. ATP:nucleoside-phosphate phosphotransferase, encoded by US7_RS0101215 or WP_004026384.1.
- Adenosine + phosphate <-> Adenine + alpha-D-Ribose 1-phosphate in the cytosol. Purine-Nucleoside Phosphorylase (Adenosine) (EC 2.4.2.1), encoded by US7_RS0100855 or WP_004026174.1.
- phosphate + xanthosine <-> alpha-D-Ribose 1-phosphate + Xanthine in the cytosol. Purine-Nucleoside Phosphorylase (Xanthosine) (EC 2.4.2.-, 2.4.2.1), encoded by US7_RS0100855 or WP_004026174.1.
- ATP + Thymidine -> ADP + dTMP + H+ in the cytosol. Thymidine Kinase (ATP:Thymidine) (EC 2.7.1.145, 2.7.1.21), encoded by WP_004025969.1 or US7_RS0102560.
- ATP + dTMP -> ADP + dTDP in the cytosol. DTMP Kinase (EC 2.7.4.12, 2.7.4.13, 2.7.4.9), encoded by US7_RS0102710 or WP_004026755.1.
- ATP + UMP <-> ADP + UDP in the cytosol. UMP Kinase (EC 2.7.4.14, 2.7.4.22, 2.7.4.4), encoded by (US7_RS0101020 or WP_004025873.1) or (US7_RS0101215 or WP_004026384.1).
- AMP + UTP <-> ADP + UDP in the cytosol. Uridine triphosphate:AMP phosphotransferase (EC 2.7.4.10), encoded by 1161917.3.198_17.peg.
- ATP + Deoxyguanosine -> ADP + dGMP + H+ in the cytosol. ATP:Deoxyguanosine 5-Phosphotransferase (EC 2.7.1.113), encoded by (US7_RS0100295 and US7_RS0100295) or US7_RS0100295.

Genes: 1161917.3.198_17.peg, WP_004025873.1, US7_RS0101020, US7_RS0100840, WP_004025711.1, US7_RS0102945, WP_004026048.1, US7_RS0102895, WP_004025605.1, US7_RS0100295, WP_004026384.1, US7_RS0101215, US7_RS0102710, WP_004026755.1, WP_004025969.1, US7_RS0102560, US7_RS0100855, US7_RS0100615, WP_004026174.1, WP_004025792.1